Rectum.out.p_ctg.gfa.seq.fa.len.circular.fa.137 (ParkinsonLab/ChickenGIT_modeling): (S)-propane-1,2-diol degradation
Organism: an organism or community that the file does not name
18 reactions and 3 genes.

- NAD + Ethanol <=> H+ + Acetaldehyde + NADH in the cytosol. Ethanol:NAD+ oxidoreductase (EC 1.1.1.1), encoded by Rectum_out_p_ctg_gfa_seq_fa_len_circular_577163_579745.
- NAD + Glycerol <=> H+ + NADH + D-Glyceraldehyde in the cytosol. Glycerol:NAD+ oxidoreductase (EC 1.1.1.1), encoded by Rectum_out_p_ctg_gfa_seq_fa_len_circular_1360688_1359846 or Rectum_out_p_ctg_gfa_seq_fa_len_circular_577163_579745.
- NAD + Retinol <=> H+ + NADH + Retinal in the cytosol. Retinol:NAD+ oxidoreductase (EC 1.1.1.1), encoded by Rectum_out_p_ctg_gfa_seq_fa_len_circular_577163_579745.
- H+ + NADH + Propanal <=> NAD + Optal in the cytosol. Propane-1,3-diol:NAD+ 1-oxidoreductase (EC 1.1.1.1), encoded by Rectum_out_p_ctg_gfa_seq_fa_len_circular_577163_579745.
- NAD + 2-phenylethanol <=> H+ + NADH + alpha-Tolualdehyde in the cytosol. Phenylethylalcohol:NAD+ oxidoreductase (EC 1.1.1.1), encoded by Rectum_out_p_ctg_gfa_seq_fa_len_circular_577163_579745.
- ATP + H+ + Isobutyrate <=> ADP + 2-Methylpropionyl phosphate in the cytosol. ATP:branched-chain-fatty-acid 1-phosphotransferase (EC 2.7.2.7, 2.7.2.1, 2.7.2.15, 2.7.2.14), encoded by Rectum_out_p_ctg_gfa_seq_fa_len_circular_1481149_1479956.
- NAD + Tyrosol <=> H+ + NADH + 4-Hydroxyphenylacetaldehyde in the cytosol. 4-Hydroxyphenylethanol:NAD+ oxidoreductase (EC 1.1.1.1), encoded by Rectum_out_p_ctg_gfa_seq_fa_len_circular_577163_579745.
- NAD + 5beta-Cholestane-3alpha,7alpha,26-triol <=> H+ + NADH + 3alpha,7alpha-Dihydroxy-5beta-cholestan-26-al in the cytosol. rxn03282 (EC 1.1.1.1), encoded by Rectum_out_p_ctg_gfa_seq_fa_len_circular_577163_579745.
- NAD + 3,4-Dihydroxyphenylethyleneglycol <=> H+ + NADH + 3,4-Dihydroxymandelaldehyde in the cytosol. 3,4-Dihydroxyphenylethyleneglycol:NAD+ oxidoreductase (EC 1.1.1.1), encoded by Rectum_out_p_ctg_gfa_seq_fa_len_circular_577163_579745.
- NAD + Isoamyl alcohol <=> H+ + NADH + 3-Methylbutanal in the cytosol. 3-Methylbutanol:NAD(P) oxidoreductase (EC 1.1.1.1), encoded by Rectum_out_p_ctg_gfa_seq_fa_len_circular_577163_579745.
- NAD + 1-Naphthalenemethanol <=> H+ + NADH + 1-Naphthaldehyde in the cytosol. 1-hydroxymethylnaphthalene:NAD+ oxidoreductase (EC 1.1.1.1), encoded by Rectum_out_p_ctg_gfa_seq_fa_len_circular_577163_579745.
- NAD + (2-Naphthyl)methanol <=> H+ + NADH + 2-Naphthaldehyde in the cytosol. (2-naphthyl)methanol:NAD+ oxidoreductase (EC 1.1.1.1), encoded by Rectum_out_p_ctg_gfa_seq_fa_len_circular_577163_579745.
- H+ + NADH + Chloral hydrate => H2O + NAD + Trichloroethanol in the cytosol. Trichloroethanol:NAD+ oxidoreductase (EC 1.1.1.1), encoded by Rectum_out_p_ctg_gfa_seq_fa_len_circular_577163_579745.
- H+ + NADH + Aldophosphamide <=> NAD + Alcophosphamide in the cytosol. alcophosphamide:NAD+ oxidoreductase (EC 1.1.1.1), encoded by Rectum_out_p_ctg_gfa_seq_fa_len_circular_577163_579745.
- NAD + 2-Phenyl-1,3-propanediol monocarbamate <=> H+ + NADH + 3-Carbamoyl-2-phenylpropionaldehyde in the cytosol. 2-phenyl-1,3-propanediol monocarbamate:NAD+ oxidoreductase (EC 1.1.1.1), encoded by Rectum_out_p_ctg_gfa_seq_fa_len_circular_577163_579745.
- NAD + 4-Hydroxy-5-phenyltetrahydro-1,3-oxazin-2-one <=> H+ + NADH + 5-Phenyl-1,3-oxazinane-2,4-dione in the cytosol. 4-hydroxy-5-phenyltetrahydro-1,3-oxazin-2-one:NAD+ oxidoreductase (EC 1.1.1.1), encoded by Rectum_out_p_ctg_gfa_seq_fa_len_circular_577163_579745.
- NAD + trans-3-Chloro-2-propene-1-ol <=> H+ + NADH + 3-Chloroallyl aldehyde in the cytosol. trans-3-Chloro-2-propene-1-ol:NAD+ oxidoreductase (EC 1.1.1.1), encoded by Rectum_out_p_ctg_gfa_seq_fa_len_circular_577163_579745.
- NAD + cis-3-Chloro-2-propene-1-ol <=> H+ + NADH + cis-3-Chloroallyl aldehyde in the cytosol. cis-3-Chloro-2-propene-1-ol:NAD+ oxidoreductase (EC 1.1.1.1), encoded by Rectum_out_p_ctg_gfa_seq_fa_len_circular_577163_579745.